SRR22360832_bin.9 (ParkinsonLab/Chicken_microbiome): guanosine deoxyribonucleotides de novo biosynthesis II
Organism: an organism or community that the file does not name
4 reactions and 1 gene.
The model file names no subsystems; reactions are grouped by the subsystem or pathway that their identifiers have in BiGG, VMH, KEGG or MetaCyc, so a group may be only a fragment of its pathway.

1. Anaerobic Adenosine desoxribonucleotide-triphosphate reductase, EC 1.1.98.6
   H+ + ATP + Formate => H2O + CO2 + dATP  (cytosol)
   Genes: k141_137867_14346_16604

2. Anaerobic Cytosine desoxribonucleotide-triphosphate reductase, EC 1.1.98.6
   H+ + CTP + Formate => H2O + CO2 + dCTP  (cytosol)
   Genes: k141_137867_14346_16604

3. Anaerobic Guanine desoxribonucleotide-triphosphate reductase, EC 1.1.98.6
   H+ + GTP + Formate => H2O + CO2 + dGTP  (cytosol)
   Genes: k141_137867_14346_16604

4. Anaerobic Uridine desoxribonucleotide-triphosphate reductase, EC 1.1.98.6
   H+ + UTP + Formate => H2O + CO2 + dUTP  (cytosol)
   Genes: k141_137867_14346_16604